Glycerophospholipid metabolism in an organism or community that the file does not name
Subsystem of gapfilled_cpd15500_c0 (C-CoMP-STC/GEM-mit1002), a genome-scale metabolic model of an organism or community that the file does not name. It holds 5 reactions and 3 genes.
The model file names no subsystems; reactions are grouped by the subsystem or pathway that their identifiers have in BiGG, VMH, KEGG or MetaCyc, so a group may be only a fragment of its pathway.

1. sn-Glycero-3-phosphocholine glycerophosphohydrolase, EC 3.1.4.2, 3.1.4.46
   H2O + Glycerophosphocholine => H+ + Glycerol-3-phosphate + Choline  (cytosol)
   Genes: 478

2. sn-Glycerol-3-phosphate:NADP+ 2-oxidoreductase, EC 1.1.1.94
   NADP + Glycerol-3-phosphate <=> NADPH + H+ + Glycerone-phosphate  (cytosol)
   Genes: 471

3. sn-Glycerol-3-phosphate:NAD+ 2-oxidoreductase, EC 1.1.1.8, 1.1.1.94
   NAD + Glycerol-3-phosphate <=> NADH + H+ + Glycerone-phosphate  (cytosol)
   Genes: 471

4. sn-Glycerol-3-phosphate:(acceptor) 2-oxidoreductase, EC 1.1.5.3, 1.1.99.5
   FAD + H+ + Glycerol-3-phosphate <=> Glycerone-phosphate + FADH2  (cytosol)
   Genes: 193

5. sn-Glycero-3-phosphoethanolamine glycerophosphohydrolase, EC 3.1.4.2, 3.1.4.46
   H2O + Glycerophosphoethanolamine => H+ + Glycerol-3-phosphate + Aminoethanol  (cytosol)
   Genes: 478